Lactobacillus reuteri strain 103b (Tjmoutinho/Lactobacillus): Exchange and demand reactions
Organism: Limosilactobacillus reuteri
82 reactions.

Boundary reactions, extracellular, both ways: Urea; H+; L-methionine R-oxide; Pb; Glycine; Salicin; Cd2+; GLUM; D-Fructose; H2O; L-Glutamate; Na+; Cu2+; Glycerol-3-phosphate; L-Arabinose; D-Mannitol; GLCN; NH3; L-Arginine; Ornithine; Fe2+; Maltose; Nicotinamide ribonucleotide; Glycerol; Phosphate; L-Methionine; Zn2+; D-Glucose; Sucrose; Dulcose; D-Serine; L-Serine; Xylose; D-Methionine; N-Acetyl-D-glucosamine; Ursin; XAN; Riboflavin; Sorbitol; D-Alanine; Galactose; Mg; L-Malate; D-Mannose; L-Lysine; fe3; Mn2+; Co2+; L-Methionine S-oxide; Cl-; 2-Oxoglutarate; Hg2+; TRHL; HYXN; BIOT; O2; Uracil; L-Glutamine; K+; Thiamin; CELB; CO2; L-Tryptophan; L-Valine; Ca2+; L-Phenylalanine; Ala-Leu; Sulfate; Menaquinone 7; Heme; 4-Hydroxybenzoate; L-Tyrosine; S-Ribosylhomocysteine; L-Histidine; L-Leucine; CoA; L-Isoleucine; Spermidine; Folate; Guanosine; ocdca.

Boundary reactions, cytosol, both ways: Biomass.